One subsystem of AGORA2 Cutibacterium acnes HL005PA2, a genome-scale metabolic model of Cutibacterium acnes HL005PA2, version 2.01: 10 reactions and 12 genes.

1. Erythrose 4-phosphate dehydrogenase, EC 1.2.1.72
   D-Erythrose 4-phosphate + Water + Nicotinamide adenine dinucleotide <=> 4-Phospho-D-erythronate + 2 proton + Nicotinamide adenine dinucleotide - reduced  (cytosol)
   Genes: 765097.3.761.peg

2. Erythronate 4-phosphate (4per) dehydrogenase, EC 1.1.1.290
   4-Phospho-D-erythronate + Nicotinamide adenine dinucleotide <=> proton + Nicotinamide adenine dinucleotide - reduced + 2-Oxo-3-hydroxy-4-phosphobutanoate  (cytosol)
   Genes: 765097.3.303_4.peg

3. O-Phospho-4-hydroxy-L-threonine:2-oxoglutarate aminotransferase, EC 2.6.1.52
   L-glutamate + 2-Oxo-3-hydroxy-4-phosphobutanoate <=> 2-Oxoglutarate + O-Phospho-4-hydroxy-L-threonine  (cytosol)
   Genes: 765097.3.935.peg

4. 4-Hydroxy-L-threonine synthase, EC 4.2.3.1
   Water + O-Phospho-4-hydroxy-L-threonine => 4-Hydroxy-L-threonine + hydrogenphosphate  (cytosol)
   Genes: HMPREF9595_RS09680 or WP_002518907.1

5. Pyridoxine biosynthesis glutamine amidotransferase, EC 2.4.2.-
   Glyceraldehyde 3-phosphate + L-glutamine + D-ribulose 5-phosphate(2-) => L-glutamate + 3 Water + proton + hydrogenphosphate + Pyridoxal 5-phosphate  (cytosol)
   Genes: HMPREF9595_RS08235 or HMPREF9595_RS08230

6. Pyridoxamine Kinase, EC 2.7.1.35
   ATP + Pyridoxamine => ADP + proton + Pyridoxamine 5-phosphate  (cytosol)
   Genes: (HMPREF9595_RS09530 or WP_002524933.1) or (WP_002516845.1 or HMPREF9595_RS09675)

7. Pyridoxamine 5-Phosphate Oxidase, EC 1.4.3.5
   Water + O2 + Pyridoxamine 5-phosphate => Hydrogen peroxide + Ammonium + Pyridoxal 5-phosphate  (cytosol)
   Genes: WP_002514275.1

8. Pyridoxal Kinase, EC 2.7.1.35
   ATP + Pyridoxal => ADP + proton + Pyridoxal 5-phosphate  (cytosol)
   Genes: (HMPREF9595_RS09530 or WP_002524933.1) or (WP_002516845.1 or HMPREF9595_RS09675)

9. Pyridoxine Kinase, EC 2.7.1.35
   ATP + Pyridoxine => ADP + proton + Pyridoxine 5-phosphate  (cytosol)
   Genes: (WP_002524933.1 or HMPREF9595_RS09530) or (WP_002516845.1 or HMPREF9595_RS09675)

10. pyridoxine 5-phosphate oxidase (anaerboic, EC 1.4.3.5
   Nicotinamide adenine dinucleotide + Pyridoxine 5-phosphate => proton + Nicotinamide adenine dinucleotide - reduced + Pyridoxal 5-phosphate  (cytosol)

Subsystem: Vitamin B6 metabolism